One subsystem of SRR9222173.asm1 (Gibbons-Lab/2021_microbiome_course_data), a genome-scale metabolic model of an organism or community that the file does not name: 8 reactions and 2 genes.
The model file names no subsystems; reactions are grouped by the subsystem or pathway that their identifiers have in BiGG, VMH, KEGG or MetaCyc, so a group may be only a fragment of its pathway.

- H2O + NADH => (R)-NADHX in the cytosol. NADH hydratase, encoded by k141_73_11 (can also be spontaneous).
- Adenosine 5'-(3-{5-[(2S)-5-carbamoyl-2-hydroxy-3,4-dihydropyridin-1-yl]-5-deoxy-?-D-ribofuranosyl} dihydrogen diphosphate) <=> (R)-NADHX in the cytosol. NADHX epimerase, encoded by k141_77_496.
- H2O + NADH => Adenosine 5'-(3-{5-[(2S)-5-carbamoyl-2-hydroxy-3,4-dihydropyridin-1-yl]-5-deoxy-?-D-ribofuranosyl} dihydrogen diphosphate) in the cytosol. NADH hydratase, encoded by k141_73_11 (can also be spontaneous).
- ADP + Adenosine 5'-(3-{5-[(2S)-5-carbamoyl-2-hydroxy-3,4-dihydropyridin-1-yl]-5-deoxy-?-D-ribofuranosyl} dihydrogen diphosphate) => AMP + H+ + NADH + Phosphate in the cytosol. NADHX dehydratase, encoded by k141_77_496.
- H2O + NADPH => (R)-NADPHX in the cytosol. NADPH hydratase, encoded by k141_73_11 (can also be spontaneous).
- (R)-NADPHX <=> (S)-NADPHX in the cytosol. NADPHX epimerase, encoded by k141_77_496.
- ADP + (S)-NADPHX => AMP + H+ + NADPH + Phosphate in the cytosol. NADPHX dehydratase, encoded by k141_77_496.
- H2O + NADPH => (S)-NADPHX in the cytosol. NADPH hydratase, encoded by k141_73_11 (can also be spontaneous).

Subsystem: Metabolite Repair